A KEGG organism pathway
Organism: Sulfolobus acidocaldarius Ron12/I (Prokaryotes > Archaea > Thermoproteota > Sulfolobus)
Derived from the reference map by orthology, which does not show that the pathway is active here.
Only part of this genome's gene assignments is listed here.

## Reaction sequence 1 (genes listed for only part of it)
1) Acetyl-CoA => Pyruvate. 2 Reduced ferredoxin + Acetyl-CoA + CO2 + 2 H+ <=> 2 Oxidized ferredoxin + Pyruvate + CoA (R01196, EC 1.2.7.1, 1.2.7.11). Catalysed by pyruvate ferredoxin oxidoreductase alpha subunit: SacRon12I_11220; pyruvate ferredoxin oxidoreductase beta subunit: SacRon12I_11225; pyruvate ferredoxin oxidoreductase delta subunit: SacRon12I_05280, SacRon12I_11215; pyruvate ferredoxin oxidoreductase gamma subunit: SacRon12I_11210; 2-oxoglutarate/2-oxoacid ferredoxin oxidoreductase subunit alpha: SacRon12I_01005, SacRon12I_11495; 2-oxoglutarate/2-oxoacid ferredoxin oxidoreductase subunit beta: SacRon12I_01000, SacRon12I_11500.
2) Pyruvate => Phosphoenolpyruvate. ATP + Pyruvate + H2O <=> AMP + Phosphoenolpyruvate + Orthophosphate (R00199, EC 2.7.9.2). Catalysed by pyruvate, water dikinase: SacRon12I_06890.
3) Phosphoenolpyruvate => Oxaloacetate. Orthophosphate + Oxaloacetate <=> H2O + Phosphoenolpyruvate + CO2 (R00345, EC 4.1.1.31). Catalysed by phosphoenolpyruvate carboxylase: SacRon12I_00280.
4) Oxaloacetate => (S)-Malate. (S)-Malate + NAD+ <=> Oxaloacetate + NADH + H+ (R00342, EC 1.1.1.37). Catalysed by malate dehydrogenase: SacRon12I_01200.
5) (S)-Malate <=> Fumarate. (S)-Malate <=> Fumarate + H2O (R01082, EC 4.2.1.2). Catalysed by fumarate hydratase, class II: fumC (SacRon12I_00580).
6) Fumarate <=> Succinate. Quinone + Succinate <=> Hydroquinone + Fumarate (R02164, EC 1.3.5.1). Catalysed by succinate dehydrogenase flavoprotein subunit: sdhA (SacRon12I_04755); succinate dehydrogenase subunit D: SacRon12I_04740.
7) Succinate => Succinyl-CoA. Reaction R00405.
8) Succinyl-CoA => 2-Oxoglutarate. 2 Reduced ferredoxin + Succinyl-CoA + CO2 + 2 H+ <=> 2 Oxidized ferredoxin + 2-Oxoglutarate + CoA (R01197, EC 1.2.7.11, 1.2.7.3). Catalysed by 2-oxoglutarate/2-oxoacid ferredoxin oxidoreductase subunit alpha: SacRon12I_01005, SacRon12I_11495; 2-oxoglutarate/2-oxoacid ferredoxin oxidoreductase subunit beta: SacRon12I_01000, SacRon12I_11500.
9) 2-Oxoglutarate => Isocitrate. Isocitrate + NADP+ <=> 2-Oxoglutarate + CO2 + NADPH + H+ (R00267, EC 1.1.1.42). Catalysed by isocitrate dehydrogenase: SacRon12I_11805.
10) Isocitrate => cis-Aconitate. Reaction R01900.
11) cis-Aconitate => Citrate. Reaction R01325.
12) Citrate => (3S)-Citryl-CoA. Reaction R01322.
13) (3S)-Citryl-CoA => Oxaloacetate + Acetyl-CoA. Reaction R00354.

## Further reactions
  3-Hydroxypropanoate => 3-Hydroxypropionyl-CoA. 3-Hydroxypropionyl-CoA + Diphosphate + AMP <=> 3-Hydroxypropanoate + CoA + ATP (R09286, EC 6.2.1.36). Catalysed by 3-hydroxypropionyl-coenzyme A synthetase: SacRon12I_05770.
  3-Hydroxypropionyl-CoA => Propenoyl-CoA. 3-Hydroxypropionyl-CoA <=> Propenoyl-CoA + H2O (R03045, EC 4.2.1.116). Catalysed by 3-hydroxypropionyl-coenzyme A dehydratase: SacRon12I_07935.
  (R)-Methylmalonyl-CoA <=> Succinyl-CoA (R00833, EC 5.4.99.2). Catalysed by methylmalonyl-CoA mutase, N-terminal domain: SacRon12I_04470.
  4-Hydroxybutanoic acid => 4-Hydroxybutyryl-CoA. 4-Hydroxybutanoic acid + ATP + CoA <=> 4-Hydroxybutyryl-CoA + AMP + Diphosphate (R09279, EC 6.2.1.40). Catalysed by 4-hydroxybutyrate---CoA ligase (AMP-forming): SacRon12I_05585.
  Crotonoyl-CoA => (S)-3-Hydroxybutanoyl-CoA. (S)-3-Hydroxybutanoyl-CoA <=> Crotonoyl-CoA + H2O (R03026, EC 4.2.1.17). Catalysed by enoyl-CoA hydratase / 3-hydroxyacyl-CoA dehydrogenase: SacRon12I_11060.
  (S)-3-Hydroxybutanoyl-CoA => Acetoacetyl-CoA. (S)-3-Hydroxybutanoyl-CoA + NAD+ <=> Acetoacetyl-CoA + NADH + H+ (R01975, EC 1.1.1.35). Catalysed by enoyl-CoA hydratase / 3-hydroxyacyl-CoA dehydrogenase: SacRon12I_11060.
  Acetoacetyl-CoA => Acetyl-CoA. 2 Acetyl-CoA <=> CoA + Acetoacetyl-CoA (R00238, EC 2.3.1.9). Catalysed by acetyl-CoA C-acetyltransferase: SacRon12I_11120, SacRon12I_11400.
  Acetate => Acetyl-CoA. ATP + Acetate + CoA <=> AMP + Diphosphate + Acetyl-CoA (R00235, EC 6.2.1.1). Catalysed by acetyl-CoA synthetase: SacRon12I_00120, SacRon12I_01500, SacRon12I_10275, SacRon12I_11135, SacRon12I_11450.

The pathway described above: Carbon fixation pathways in prokaryotes - Sulfolobus acidocaldarius Ron12/I
KEGG pathway sacr00720
Class: Metabolism > Energy metabolism

## Modules complete in this genome
  Hydroxypropionate-hydroxybutylate cycle (M00375)
